245018.3 (emmamglass/ProbioticsAndWomensHealth): Fructose and mannose metabolism
Organism: Anaerostipes hadrus
18 reactions and 80 genes.
The model file names no subsystems; reactions are grouped by the subsystem or pathway that their identifiers have in BiGG, VMH, KEGG or MetaCyc, so a group may be only a fragment of its pathway.
Identifiers like bprl:CL2_07350 are KEGG genes, often of other species, which seem to stand in for this genome's matching genes.

reaction | equation | compartment | EC | gene rule | PMID
rxn06578_c: Protein-N(pai)-phosphohistidine:sugar N(pai)-phosphotransferase | L-Sorbose + Protein N-pros-phosphohistidine <-> L-Sorbose 1P + Protein histidine | cytosol | 2.7.1.69 | bprl:CL2_07350 or bprl:CL2_07360 or bprl:CL2_07380 or bprl:CL2_07370 | -
rxn02313_c: rxn02313 | L-Sorbose 1P + NADPH + H+ <-> NADP + D-mannitol-1-phosphate | cytosol | 1.1.1.- | bprl:CL2_02670 or bprl:CL2_07340 or bprl:CL2_15620 or bprl:CL2_19320 | -
rxn15656_c: D-sorbitol-6-phosphate:NAD 2-oxidoreductase | NAD + D-mannitol-1-phosphate <-> NADH + H+ + D-fructose-6-phosphate | cytosol | 1.1.1.140 | bprl:CL2_07320 or bprl:CL2_10410 | -
rxn15354_c: D-Mannitol-1-Phosphate:Nad+ 5-Oxidoreductase | NAD + D-mannitol-1-phosphate <-> NADH + H+ + 6-O-phosphonato-beta-D-fructofuranose | cytosol | 1.1.1.140 | bprl:CL2_12070 or bprl:CL2_01390 or bprl:CL2_05470 | -
rxn32684_c: D-mannose-6-phosphate aldose-ketose-isomerase | D-mannose-6-phosphate <-> 6-O-phosphonato-beta-D-fructofuranose | cytosol | 5.3.1.8 | bprl:CL2_18040 or lsi:HN6_01356 or nob:CW736_02750 or srm:SRM_01482 | -
rxn15298_c: Diphosphate:Beta-D-Fructose-6-Phosphate 1-Phosphotransferase | PPi + 6-O-phosphonato-beta-D-fructofuranose <-> Phosphate + H+ + 1,6-di-O-phosphonato-beta-D-fructofuranose | cytosol | 2.7.1.90 | bprl:CL2_17970 or bprl:CL2_19300 | -
rxn15899_c: D-allulose-6-phosphate 3-epimerase | Allulose 6-phosphate <-> 6-O-phosphonato-beta-D-fructofuranose | cytosol | 5.1.3.- | bprl:CL2_20590 | -
rxn32658_c: ATP:D-fructose 6-phosphotransferase | ATP + D-Fructose <-> ADP + H+ + 6-O-phosphonato-beta-D-fructofuranose | cytosol | 2.7.1.1, 2.7.1.4 | bprl:CL2_16100 | -
rxn06983_c: Protein-N(pai)-phosphohistidine:sugar N(pai)-phosphotransferase | Sorbitol + Protein N-pros-phosphohistidine <-> D-mannitol-1-phosphate + Protein histidine | cytosol | 2.7.1.69 | bprl:CL2_10440 or bprl:CL2_16340 or bprl:CL2_10450 or bprl:CL2_08860 or bprl:CL2_10460 | -
rxn15351_c: Protein-N(pai)-phosphohistidine:sugar N(pai)-phosphotransferase | beta-D-Mannose + Protein N-pros-phosphohistidine <-> D-mannose-6-phosphate + Protein histidine | cytosol | 2.7.1.69 | bcir:C2I06_15495 or bprl:CL2_08760 or bprl:CL2_27200 or bprl:CL2_18010 or bprl:CL2_18020 or ljo:LJ_0742 or pcat:Pcatena_12910 or slq:M495_21515 or bcl:ABC4073 or bprl:CL2_18000 or bprl:CL2_08750 | -
rxn06348_c: Protein-N(pai)-phosphohistidine:sugar N(pai)-phosphotransferase | D-Fructose + Protein N-pros-phosphohistidine <-> D-fructose-1-phosphate + Protein histidine | cytosol | 2.7.1.69 | tto:Thethe_01704 or acac:EYQ97_02310 or bprl:CL2_30920 or bprl:CL2_02500 or bprl:CL2_01670 or bprl:CL2_01650 or bprl:CL2_09360 or bprl:CL2_01660 or ssa:SSA_0222 or bprl:CL2_19900 or bprl:CL2_19880 or bprl:CL2_19890 or bprl:CL2_02510 | -
rxn38459_c: D-Fructose 1-phosphate D-glyceraldehyde-3-phosphate-lyase | D-fructose-1-phosphate <-> D-Glyceraldehyde + Glycerone-phosphate | cytosol | 4.1.2.13 | bprl:CL2_01640 or ate:Athe_1995 or bprl:CL2_16270 or bprl:CL2_05180 or bprl:CL2_08810 or bprl:CL2_19910 or bprl:CL2_05410 or bprl:CL2_22940 or acac:EYQ97_08310 or bprl:CL2_19920 or bprl:CL2_02480 | -
rxn30019_c: Fructose-1-Phosphate Kinase | ATP + D-fructose-1-phosphate <-> ADP + H+ + D-fructose-1,6-bisphosphate | cytosol | 2.7.1.56 | bprl:CL2_01100 | -
rxn06224_c: Protein-N(pai)-phosphohistidine:sugar N(pai)-phosphotransferase | D-Mannitol + Protein N-pros-phosphohistidine <-> 1-O-phosphonato-D-mannitol + Protein histidine | cytosol | 2.7.1.69 | dat:HRM2_08670 or bprl:CL2_01410 or bprl:CL2_16470 or bprl:CL2_12060 or bprl:CL2_01400 | -
rxn08113_c: D-Allose-6-Phosphate Aldose-Ketose-Isomerase | D-Allose 6-phosphate <-> Allulose 6-phosphate | cytosol | 5.3.1.- | pcay:FRD00_24375 or bprl:CL2_22070 or bprl:CL2_02550 or bprl:CL2_01600 | -
rxn15088_c: beta-D-Fructan fructohydrolase | Levan + H2O <-> D-Fructose | cytosol | 3.2.1.80 | bprl:CL2_27230 or marf:CJ739_2575 | -
rxn00634_c: D-Glucitol:NAD+ 2-oxidoreductase | Sorbitol + NAD <-> NADH + H+ + D-Fructose | cytosol | 1.1.1.124, 1.1.1.138, 1.1.1.14 | bprl:CL2_20610 or bprl:CL2_27810 or hals:D7D81_07000 or bprl:CL2_08820 or eav:EH197_13550 | -
rxn33633_c: Mannose-1-Phosphate Guanylyltransferase | D-Mannose1-phosphate + GTP -> PPi + GDP-mannose | cytosol | 2.7.7.13 | ful:C4N20_04100 or rum:CK1_06230 | -